Pathway: Methane metabolism - Microbacterium sp. 1.5R
KEGG pathway micr00680
Organism: Microbacterium sp. 1.5R (Prokaryotes > Bacteria > Actinomycetota > Microbacterium)
Genes are placed on KEGG's reference pathway by orthology. The organism may not use every step.
Class: Metabolism > Energy metabolism

Methane is metabolized principally by methanotrophs and methanogens in the global carbon cycle. Methanotrophs consume methane as the only source of carbon, while methanogens produce methane as a metabolic byproduct. Methylotrophs, which are microorganisms that can obtain energy for growth by oxidizing one-carbon compounds, such as methanol and methane, are situated between methanotrophs and methanogens. Methanogens can obtain energy for growth by converting a limited number of substrates to methane under anaerobic conditions. Three types of methanogenic pathways are known: CO2 to methane, methanol to methane, and acetate to methane. Methanogens use 2-mercaptoethanesulfonate (CoM; coenzyme M) as the terminal methyl carrier in methanogenesis and have four enzymes for CoM biosynthesis. Coenzyme B-Coenzyme M heterodisulfide reductase (Hdr), requiring for the final reaction steps of methanogenic pathway, is divided into two types: cytoplasmic HdrABC in most methanogens and membrane-bound HdrED in Methanosarcina species. In methanotrophs and methyltrophs methane is oxidized to form formaldehyde, which is at the diverging point for further oxidation to CO2 for energy source and assimilation for biosynthesis. There are three pathways that convert formaldehyde to C2 or C3 compounds: serine pathway, ribulose monophosphate pathway, and xylulose monophosphate pathway. The first two pathways are found in prokaryotes and the third is found in yeast. As a special case of methylotrophs, various amines can be used as carbon sources in trimethylamine metabolism.

## Formaldehyde assimilation, ribulose monophosphate pathway (module M00345, complete in this genome)
(1) D-Ribulose 5-phosphate + Formaldehyde <=> D-arabino-Hex-3-ulose 6-phosphate (R05338, EC 4.1.2.43). Catalysed by 3-hexulose-6-phosphate synthase: BMW26_14455, BMW26_16485.
(2) D-arabino-Hex-3-ulose 6-phosphate <=> D-Fructose 6-phosphate (R05339, EC 5.3.1.27). Catalysed by 6-phospho-3-hexuloisomerase: BMW26_16480.
(3) D-Fructose 6-phosphate => D-Fructose 1,6-bisphosphate. ATP + D-Fructose 6-phosphate <=> ADP + D-Fructose 1,6-bisphosphate (R00756, EC 2.7.1.11). Catalysed by ATP-dependent phosphofructokinase / diphosphate-dependent phosphofructokinase: BMW26_06960.
(4) D-Fructose 1,6-bisphosphate <=> D-Glyceraldehyde 3-phosphate. D-Fructose 1,6-bisphosphate <=> Glycerone phosphate + D-Glyceraldehyde 3-phosphate (R01068, EC 4.1.2.13). Catalysed by fructose-bisphosphate aldolase, class II: BMW26_00630, BMW26_04245, BMW26_05385.

## Serine biosynthesis, glycerate-3P => serine (module M00020, complete in this genome)
(1) 3-Phospho-D-glycerate => 3-Phosphonooxypyruvate. 3-Phospho-D-glycerate + NAD+ <=> 3-Phosphonooxypyruvate + NADH + H+ (R01513, EC 1.1.1.95). Catalysed by D-3-phosphoglycerate dehydrogenase / 2-oxoglutarate reductase: BMW26_07380, BMW26_15570.
(2) 3-Phosphonooxypyruvate => O-Phospho-L-serine. O-Phospho-L-serine + 2-Oxoglutarate <=> 3-Phosphonooxypyruvate + L-Glutamate (R04173, EC 2.6.1.52). Catalysed by phosphoserine aminotransferase: BMW26_12190.
(3) O-Phospho-L-serine => L-Serine. O-Phospho-L-serine + H2O <=> L-Serine + Orthophosphate (R00582, EC 3.1.3.3). Catalysed by phosphoserine phosphatase: BMW26_09655.

## Further reactions
Glycine => L-Serine. 5,10-Methylenetetrahydrofolate + Glycine + H2O <=> Tetrahydrofolate + L-Serine (R00945, EC 2.1.2.1). Catalysed by glycine hydroxymethyltransferase: BMW26_04630.
2-Phospho-D-glycerate <=> Phosphoenolpyruvate. 2-Phospho-D-glycerate <=> Phosphoenolpyruvate + H2O (R00658, EC 4.2.1.11). Catalysed by enolase 1/2/3: BMW26_05230.
Phosphoenolpyruvate => Oxaloacetate. Orthophosphate + Oxaloacetate <=> H2O + Phosphoenolpyruvate + CO2 (R00345, EC 4.1.1.31). Catalysed by phosphoenolpyruvate carboxylase: BMW26_05165.
Oxaloacetate => (S)-Malate. (S)-Malate + NAD+ <=> Oxaloacetate + NADH + H+ (R00342, EC 1.1.1.37). Catalysed by malate dehydrogenase: BMW26_02480.
Acetate <=> Acetyl phosphate. ATP + Acetate <=> ADP + Acetyl phosphate (R00315, EC 2.7.2.1). Catalysed by acetate kinase: BMW26_12650.
Acetyl phosphate <=> Acetyl-CoA. Acetyl-CoA + Orthophosphate <=> CoA + Acetyl phosphate (R00230, EC 2.3.1.8). Catalysed by phosphate acetyltransferase: BMW26_12655.
Acetate <=> Acetyl-CoA. ATP + Acetate + CoA <=> AMP + Diphosphate + Acetyl-CoA (R00235, EC 6.2.1.1). Catalysed by acetyl-CoA synthetase: BMW26_10455, BMW26_12550, BMW26_16895.
(2R)-O-Phospho-3-sulfolactate => (2R)-3-Sulfolactate. (2R)-O-Phospho-3-sulfolactate + H2O <=> (2R)-3-Sulfolactate + Orthophosphate (R05789, EC 3.1.3.71). Catalysed by 2-phosphosulfolactate phosphatase: BMW26_03755.
(2R)-3-Sulfolactate => 3-Sulfopyruvate. (2R)-3-Sulfolactate + NAD+ <=> 3-Sulfopyruvate + NADH + H+ (R07136, EC 1.1.1.37). Catalysed by malate dehydrogenase: BMW26_02480.
D-Fructose 1,6-bisphosphate => D-Fructose 6-phosphate. D-Fructose 1,6-bisphosphate + H2O <=> D-Fructose 6-phosphate + Orthophosphate (R00762, EC 3.1.3.11). Catalysed by fructose-1,6-bisphosphatase II: BMW26_05390.
L-Serine => 5,10-Methylenetetrahydromethanopterin. L-Serine + 5,6,7,8-Tetrahydromethanopterin <=> 5,10-Methylenetetrahydromethanopterin + Glycine + H2O (R09099, EC 2.1.2.1). Catalysed by glycine hydroxymethyltransferase: BMW26_04630.
2-Phospho-D-glycerate <=> 3-Phospho-D-glycerate (R01518, EC 5.4.2.11). Catalysed by 2,3-bisphosphoglycerate-dependent phosphoglycerate mutase: BMW26_12375; 2,3-bisphosphoglycerate-dependent phosphoglycerate mutase: BMW26_07750, BMW26_14050.

## Modules complete in this genome
Serine biosynthesis, glycerate-3P => serine (M00020)
Formaldehyde assimilation, ribulose monophosphate pathway (M00345)
